487215.4 (emmamglass/PATHGENN): Exchange and demand reactions
Organism: Streptococcus pyogenes Alab49
49 reactions.

Boundary reactions, extracellular, both ways: Na+; Riboflavin; Pyridoxol; Co2+; Mg; PAN; L-Phenylalanine; L-Cysteine; Ca2+; Cl-; L-Tyrosine; L-Valine; L-Leucine; Nitrite; L-Proline; Nitrate; Mn2+; Deoxyuridine; L-Tryptophan; Inosine; Folate; Thyminose; BIOT; Phosphate; Sulfate; Deoxyadenosine; L-Methionine; K+; L-Histidine; Nicotinamide; Thiamin; Carbamate; Fe2+; H+; H2O; D-glucose-6-phosphate; L-Alanine; L-Arginine; L-Asparagine; L-Aspartate; L-Glutamine; L-Glutamate; Glycine; L-Isoleucine; L-Lysine; L-Serine; L-Threonine; D-Glucose.
Boundary reactions, cytosol, leaves the system: Biomass.